Biosynthesis of various plant secondary metabolites - Mycobacterium tuberculosis variant bovis BCG ATCC 35743
KEGG pathway mbx00999
Organism: Mycobacterium tuberculosis variant bovis BCG ATCC 35743 (Prokaryotes > Bacteria > Actinomycetota > Mycobacterium)
Derived from the reference map by orthology, which does not show that the pathway is active here.
Only part of this genome's gene assignments is listed here.
Class: Metabolism > Biosynthesis of other secondary metabolites

[Reactions]
L-Methionine => S-Adenosyl-L-methionine. Orthophosphate + Diphosphate + S-Adenosyl-L-methionine <=> ATP + L-Methionine + H2O (R00177, EC 2.5.1.6). Catalysed by S-adenosylmethionine synthetase: BCGT_1226.
cis-beta-D-Glucosyl-2-hydroxycinnamate => cis-2-Hydroxycinnamate. cis-beta-D-Glucosyl-2-hydroxycinnamate + H2O <=> cis-2-Hydroxycinnamate + D-Glucose (R04998, EC 3.2.1.21). Catalysed by beta-glucosidase: BCGT_3985.
